2702.94 (emmamglass/bacterialvaginosis_interactions): Porphyrin and chlorophyll metabolism
Organism: Gardnerella vaginalis
8 reactions and 8 genes.
The model file names no subsystems; reactions are grouped by the subsystem or pathway that their identifiers have in BiGG, VMH, KEGG or MetaCyc, so a group may be only a fragment of its pathway.
Gene identifiers with a prefix, such as mka:MK0192, appear to be sequence matches in KEGG and can belong to other species.

reaction | equation | compartment | EC | gene rule | PMID
Magnesium-protoporphyrin IX chelatase | Mg + Protoporphyrin + H2O + ATP <-> Mg-protoporphyrin IX + ADP + Phosphate + 3 H+ | cytosol | 6.6.1.1 | mka:MK0192 | -
(S)-4-Amino-5-oxopentanoate 4,5-aminomutase | L-Glutamate1-semialdehyde <-> 5-Aminolevulinate | cytosol | 5.4.3.8 | ckp:ckrop_1905 | -
Ferroxidase, Iron Ii:Oxygen Oxidoreductase | 4 Fe2+ + O2 + 4 H+ <-> 4 fe3 + 2 H2O | cytosol | 1.16.3.1 | cnc:CNE_1c21530 | -
adenosylcobyric acid synthase (glutamine-hydrolysing) | Adenosyl cobyrinate diamide + 4 H2O + 4 ATP + 4 L-Glutamine <-> Adenosylcobyric acid + 4 ADP + 4 Phosphate + 4 L-Glutamate + 4 H+ | cytosol | 6.3.5.10 | mau:Micau_4971 | -
Coproporphyrinogen-Iii:S-Adenosyl-L-Methionine Oxidoreductase(Decarboxylating) | CoproporphyrinogenIII + 2 S-Adenosyl-L-methionine <-> ProtoporphyrinogenIX + 2 5'-Deoxyadenosine + 2 CO2 + 2 L-Methionine | cytosol | 1.3.98.3, 1.3.99.22 | dfo:Dform_00671 | -
CobT | Dimethylbenzimidazole + Nicotinate ribonucleotide <-> alpha-Ribazole 5'-phosphate + H+ + Niacin | cytosol | 2.4.2.21 | bpsa:BBU_1201 | -
S-Adenosyl-L-Methionine:Cobalt-Precorrin-5B (C1)-Methyltransferase | Cobalt-precorrin 5B + S-Adenosyl-L-methionine <-> Cobalt-precorrin 6 + S-Adenosyl-homocysteine + H+ | cytosol | 2.1.1.195 | pth:PTH_0951 | -
Anaerobic Cobalt Chelatase | Co2+ + Sirohydrochlorin <-> Cobalt-precorrin 2 + 2 H+ | cytosol | 4.99.1.3 | kal:KALB_1452 | -